One subsystem of Lactobacillus gasseri 202-4 (Tjmoutinho/Lactobacillus), a genome-scale metabolic model of Lactobacillus gasseri: 6 reactions and 4 genes.
The model file names no subsystems; reactions are grouped by the subsystem or pathway that their identifiers have in BiGG, VMH, KEGG or MetaCyc, so a group may be only a fragment of its pathway.

1. L-glutamate 5-semialdehyde dehydratase (spontaneous)
   L-Glutamate5-semialdehyde -> H2O + H+ + 1-Pyrroline-5-carboxylate  (cytosol)

2. gamma-glutamyl-gamma aminobutyric acid dehydrogenase, EC 1.2.1.-
   H2O + NADP + gamma-glutamyl-gamma-butyraldehyde -> NADPH + 2 H+ + gamma-Glutamyl-GABA  (cytosol)
   Genes: 630527_._3_._peg_._833 or 630527_._3_._peg_._834

3. N2-Acetyl-L-ornithine amidohydrolase, EC 3.5.1.14, 3.5.1.16
   H2O + N-Acetylornithine <-> Acetate + Ornithine  (cytosol)
   Genes: 630527_._3_._peg_._589

4. L-ornithine carboxy-lyase (putrescine-forming), EC 4.1.1.17
   Ornithine + H+ -> CO2 + Putrescine  (cytosol)
   Genes: 630527_._3_._peg_._238

5. 4-aminobutanal:NAD+ 1-oxidoreductase, EC 1.2.1.-, 1.2.1.19, 1.2.1.3
   H2O + NAD + 4-Aminobutanal -> NADH + 2 H+ + GABA  (cytosol)
   Genes: 630527_._3_._peg_._833 or 630527_._3_._peg_._834

6. rxn05126, EC 1.2.1.-
   H2O + NAD + gamma-glutamyl-gamma-butyraldehyde -> NADH + 2 H+ + gamma-Glutamyl-GABA  (cytosol)
   Genes: 630527_._3_._peg_._833 or 630527_._3_._peg_._834

Subsystem: Arginine and proline metabolism